Carbapenem biosynthesis - Bacillus thuringiensis YBT-1518
KEGG pathway bthu00332
Organism: Bacillus thuringiensis YBT-1518 (Prokaryotes > Bacteria > Bacilli > Bacillus)
Projected from a reference pathway through KEGG orthologs, so not all of it need apply to this organism.
Class: Metabolism > Biosynthesis of other secondary metabolites

Carbapenems are broad-spectrum beta-lactam antibiotics, which are often considered as the antibiotics of last resort. A naturally occurring carbapenem, thienamycin, was first discovered in Streptomyces cattleya. This diagram shows how a simple carbapenem, carbapenem-3-carboxylate, is synthesized from malonyl-CoA and pyrroline-5-carboxylate. For structurally complex carbapenems, such as thienamycin, olivanic acid, epi-thienamycin and carbapenems of the OA-6129 group, uncertainty remains about the mechanism and timing for the inversion of the C-5 carbapenam bridgehead, the desaturation of the C-2/C-3 bond and the attachment of the C-2 and C-6 side chains.

## Reactions
- L-Glutamate => L-Glutamyl 5-phosphate. ATP + L-Glutamate <=> ADP + L-Glutamyl 5-phosphate (R00239, EC 2.7.2.11). Catalysed by glutamate 5-kinase: YBT1518_16445.
- L-Glutamyl 5-phosphate => L-Glutamate 5-semialdehyde. L-Glutamate 5-semialdehyde + Orthophosphate + NADP+ <=> L-Glutamyl 5-phosphate + NADPH + H+ (R03313, EC 1.2.1.41). Catalysed by glutamate-5-semialdehyde dehydrogenase: proA (YBT1518_16440).
